One subsystem of Gut microbiome atlas model msp_1293, a genome-scale metabolic model of Clostridiales bacterium UBA643 (metagenomic species pangenome msp_1293): 10 reactions.
The model file names no subsystems; reactions are grouped by the subsystem or pathway that their identifiers have in BiGG, VMH, KEGG or MetaCyc, so a group may be only a fragment of its pathway.

1. GTP 7,8-8,9-dihydrolase, EC 3.5.4.16
   H2O + GTP -> Formamidopyrimidine nucleoside triphosphate  (cytosol)

2. Formamidopyrimidine nucleoside triphosphate 7,8-8,9-dihydrolase, EC 3.5.4.16
   H2O + Formamidopyrimidine nucleoside triphosphate <-> Formate + H+ + 2,5-Diaminopyrimidine nucleoside triphosphate  (cytosol)

3. GTP 7,8-8,9-dihydrolase, EC 3.5.4.16, 6.-.-.-
   2,5-Diaminopyrimidine nucleoside triphosphate <-> 2,5-Diamino-6-(5'-triphosphoryl-3',4'-trihydroxy-2'-oxopentyl)- amino-4-oxopyrimidine  (cytosol)

4. 2-Amino-4-hydroxy-6-(erythro-1,2,3-trihydroxypropyl), EC 3.5.4.16
   2,5-Diamino-6-(5'-triphosphoryl-3',4'-trihydroxy-2'-oxopentyl)- amino-4-oxopyrimidine -> H2O + 7,8-Dihydroneopterin 3'-triphosphate  (cytosol)

5. Tetrahydrofolate:L-glutamate gamma-ligase (ADP-forming), EC 6.3.2.17
   ATP + L-Glutamate + Tetrahydrofolate -> ADP + Phosphate + H+ + THF-L-glutamate  (cytosol)

6. 2-Amino-4-hydroxy-6-(D-erythro-1,2,3-trihydroxypropyl)-7,8-, EC 4.1.2.25
   Dihydroneopterin <-> Glycolaldehyde + 6-hydroxymethyl dihydropterin  (cytosol)

7. 2-Amino-4-hydroxy-6-hydroxymethyl-7,8-dihydropteridine:4-, EC 2.5.1.15
   ABEE + 6-hydroxymethyl dihydropterin -> H2O + Dihydropteroate  (cytosol)

8. 7,8-dihydropteroate:L-glutamate ligase (ADP-forming), EC 6.3.2.12, 6.3.2.17
   ATP + L-Glutamate + Dihydropteroate -> ADP + Phosphate + H+ + Dihydrofolate  (cytosol)

9. ATP:2-amino-4-hydroxy-6-hydroxymethyl-7,8-dihydropteridine, EC 2.7.6.3
   ATP + 6-hydroxymethyl dihydropterin -> AMP + 2-Amino-4-hydroxy-6-hydroxymethyl-7-8-dihydropteridinediphosphate  (cytosol)

10. 2-Amino-4-hydroxy-6-hydroxymethyl-7,8-dihydropteridine-, EC 2.5.1.15
   ABEE + 2-Amino-4-hydroxy-6-hydroxymethyl-7-8-dihydropteridinediphosphate -> PPi + Dihydropteroate  (cytosol)

Subsystem: Folate biosynthesis